1263762.3 (emmamglass/PATHGENN): genome-scale metabolic model of Mycoplasmoides pneumoniae 85084
File 1263762.3.sbml in the GitHub repository emmamglass/PATHGENN.

The model has 478 reactions, 533 metabolites and 147 genes. Metabolites by compartment: cytosol 494, extracellular 39.
The model file names no subsystems; reactions are grouped by the subsystem or pathway that their identifiers have in BiGG, VMH, KEGG or MetaCyc, so a group may be only a fragment of its pathway.

Subsystems (reactions, genes):
- Reactions with no subsystem: 61, 20
- Exchange and demand reactions: 50, 0
- Purine metabolism: 48, 20
- Pyrimidine metabolism: 46, 18
- Transport: 36, 0
- Glycolysis / Gluconeogenesis: 19, 16
- Nicotinate and nicotinamide metabolism: 11, 8
- One carbon pool by folate: 11, 6
- Fatty acid elongation: 9, 1
- Drug metabolism - other enzymes: 8, 5
- Fructose and mannose metabolism: 7, 10
- Pentose phosphate pathway: 7, 5
- Arginine and proline metabolism: 7, 6
- Thiamine metabolism: 7, 3
- Galactose metabolism: 6, 3
- Phenylalanine metabolism: 6, 5
- Pentose and glucuronate interconversions: 6, 4
- Pantothenate and CoA biosynthesis: 6, 1
- Methane metabolism: 5, 6
- Phenylalanine, tyrosine and tryptophan biosynthesis: 5, 2
- Glycerolipid metabolism: 5, 3
- Glycerophospholipid metabolism: 5, 5
- Riboflavin metabolism: 4, 5
- Glycine, serine and threonine metabolism: 4, 5
- Alanine, aspartate and glutamate metabolism: 4, 1
- Pyruvate metabolism: 3, 3
- Ubiquinone and other terpenoid-quinone biosynthesis: 3, 2
- Cysteine and methionine metabolism: 3, 3
- Propanoate metabolism: 3, 3
- Selenocompound metabolism: 3, 6
- Carbon fixation in photosynthetic organisms: 3, 2
- Porphyrin and chlorophyll metabolism: 3, 2
- Sulfur metabolism: 3, 2
- Glutathione metabolism: 3, 2
- Drug metabolism - cytochrome P450: 3, 1
- Fatty Acid Degradation: 3, 2
- Valine, leucine and isoleucine degradation: 3, 1
- Aminobenzoate degradation: 3, 1
- superpathway of phospholipid biosynthesis I (bacteria): 3, 0
- Lipoic acid metabolism: 2, 1
- Taurine and hypotaurine metabolism: 2, 2
- Aminoacyl-tRNA biosynthesis: 2, 3
- Chloroalkane and chloroalkene degradation: 2, 2
- Naphthalene degradation: 2, 1
- Tyrosine metabolism: 2, 1
- Nitrogen metabolism: 2, 2
- Lysine biosynthesis: 2, 1
- C4 photosynthetic carbon assimilation cycle, NAD-ME type: 2, 0
- Cyanoamino acid metabolism: 2, 0
- N-Glycan biosynthesis: 1, 1
- Sphingolipid metabolism: 1, 1
- Starch and sucrose metabolism: 1, 1
- Vitamin B6 metabolism: 1, 1
- Ascorbate and aldarate metabolism: 1, 3
- Biosynthesis of ansamycins: 1, 1
- molybdenum cofactor biosynthesis: 1, 2
- pyruvate fermentation to acetate and lactate I: 1, 4
- Metabolism of xenobiotics by cytochrome P450: 1, 1
- Retinol metabolism: 1, 1
- beta-Alanine metabolism: 1, 1
- unsaturated, even numbered fatty acid beta-oxidation: 1, 1
- glycerol degradation V: 1, 1
- Terpenoid backbone biosynthesis: 1, 1
- Glyoxylate and dicarboxylate metabolism: 1, 1
- superpathway of cytosolic glycolysis (plants), pyruvate dehydrogenase and TCA cycle: 1, 1
- Peptidoglycan biosynthesis: 1, 1
- Citrate cycle (TCA cycle): 1, 1
- Styrene degradation: 1, 1
- Tryptophan metabolism: 1, 1
- Tropane, piperidine and pyridine alkaloid biosynthesis: 1, 0
- anaerobic aromatic compound degradation (Thauera aromatica): 1, 0
- gluconeogenesis III: 1, 0
- iron reduction and absorption: 1, 0
- Fatty acid biosynthesis: 1, 0
- 2'-deoxy-alpha-D-ribose 1-phosphate degradation: 1, 0
- formaldehyde assimilation I (serine pathway): 1, 0
- Toluene degradation: 1, 0
- 2-deoxy-D-ribose degradation I: 1, 0
- 2-amino-3-carboxymuconate semialdehyde degradation to glutaryl-CoA: 1, 0
- L-lysine degradation IX: 1, 0
- superpathway of bacteriochlorophyll a biosynthesis: 1, 0
- oxygenic photosynthesis: 1, 0

Biomass reaction Biomass Reaction: 0.4 Protein biosynthesis + 0.15 RNA transcription + 0.05 DNA replication + 0.05 Lipid + 0.2 Cofactor Pool + 20 H2O + 20 ATP => Biomass + 20 ADP + 20 Phosphate